Pathway: Metabolic pathways - Uruburuella suis (part 7 of 7)
KEGG pathway usu01100
Organism: Uruburuella suis (Prokaryotes > Bacteria > Betaproteobacteria > Uruburuella)
The steps and any description are KEGG's general ones. This genome's genes are matched to them by orthology.

[Further reactions]
Putrescine <=> 4-Aminobutyraldehyde. Putrescine + 2-Oxoglutarate <=> 4-Aminobutyraldehyde + L-Glutamate (R01155, EC 2.6.1.82). Catalysed by putrescine aminotransferase: LVJ78_10235.
3,4-Dihydroxymandelaldehyde <=> 3,4-Dihydroxyphenylethyleneglycol. 3,4-Dihydroxyphenylethyleneglycol + NAD+ <=> 3,4-Dihydroxymandelaldehyde + NADH + H+ (R04880, EC 1.1.1.1). Catalysed by S-(hydroxymethyl)glutathione dehydrogenase / alcohol dehydrogenase: LVJ78_07115; acetaldehyde dehydrogenase / alcohol dehydrogenase: adhE; alcohol dehydrogenase, propanol-preferring: adhP.
L-Glutamate 5-semialdehyde <=> L-Glutamate. L-Glutamate 5-semialdehyde + NAD+ + H2O <=> L-Glutamate + NADH + H+ (R00245, EC 1.2.1.88). Catalysed by RHH-type transcriptional regulator, proline utilization regulon repressor / proline dehydrogenase / delta 1-pyrroline-5-carboxylate dehydrogenase: putA.
sn-Glycerol 3-phosphate <=> Glycerone phosphate. sn-Glycerol 3-phosphate + NAD+ <=> Glycerone phosphate + NADH + H+ (R00842, EC 1.1.1.94). Catalysed by glycerol-3-phosphate dehydrogenase (NAD(P)+): LVJ78_10675.
sn-Glycerol 3-phosphate <=> Glycerone phosphate. sn-Glycerol 3-phosphate + NADP+ <=> Glycerone phosphate + NADPH + H+ (R00844, EC 1.1.1.94). Catalysed by glycerol-3-phosphate dehydrogenase (NAD(P)+): LVJ78_10675.
sn-Glycerol 3-phosphate <=> Glycerol. ATP + Glycerol <=> ADP + sn-Glycerol 3-phosphate (R00847, EC 2.7.1.30). Catalysed by glycerol kinase: glpK (LVJ78_06965).
sn-Glycerol 3-phosphate <=> 1-Acyl-sn-glycerol 3-phosphate. Acyl phosphate + sn-Glycerol 3-phosphate <=> 1-Acyl-sn-glycerol 3-phosphate + Orthophosphate (R12241, EC 2.3.1.275). Catalysed by acyl phosphate:glycerol-3-phosphate acyltransferase: plsY (LVJ78_05715).
1-Organyl-2-lyso-sn-glycero-3-phosphocholine <=> 1-Radyl-2-acyl-sn-glycero-3-phosphocholine. 1-Radyl-2-acyl-sn-glycero-3-phosphocholine + H2O <=> 1-Organyl-2-lyso-sn-glycero-3-phosphocholine + Carboxylate (R07387, EC 3.1.1.4). Catalysed by phospholipase A1/A2: LVJ78_09225.
1,2-Diacyl-sn-glycerol <=> Phosphatidate. ATP + 1,2-Diacyl-sn-glycerol <=> ADP + Phosphatidate (R02240, EC 2.7.1.107). Catalysed by diacylglycerol kinase (ATP): LVJ78_06095, LVJ78_06100.
CDP-diacylglycerol <=> Phosphatidylglycerophosphate. CDP-diacylglycerol + sn-Glycerol 3-phosphate <=> CMP + Phosphatidylglycerophosphate (R01801, EC 2.7.8.5). Catalysed by CDP-diacylglycerol---glycerol-3-phosphate 3-phosphatidyltransferase: pgsA (LVJ78_07775).
Phosphatidylglycerophosphate <=> Phosphatidylglycerol. Phosphatidylglycerophosphate + H2O <=> Phosphatidylglycerol + Orthophosphate (R02029, EC 3.1.3.27). Catalysed by phosphatidylglycerophosphatase A: LVJ78_03320.
Cardiolipin <=> Phosphatidylglycerol. 2 Phosphatidylglycerol <=> Cardiolipin + Glycerol (R07390, EC 2.7.8.-). Catalysed by cardiolipin synthase A/B: LVJ78_08040, cls (LVJ78_08595).
Cardiolipin <=> Phosphatidylglycerol. Phosphatidylglycerol + Phosphatidylethanolamine <=> Cardiolipin + Ethanolamine (R11062, EC 2.7.8.-). Catalysed by cardiolipin synthase C: LVJ78_06595.
D-Glucose 6-phosphate <=> D-Glucose. ATP + D-Glucose <=> ADP + D-Glucose 6-phosphate (R00299, EC 2.7.1.2). Catalysed by glucokinase: LVJ78_02795.
D-Glucose 6-phosphate <=> D-Fructose 6-phosphate (R00771, EC 5.3.1.9). Catalysed by glucose-6-phosphate isomerase: pgi.
Glutathione <=> Cys-Gly. Glutathione + H2O <=> Cys-Gly + L-Glutamate (R00494, EC 3.4.19.13). Catalysed by gamma-glutamyltranspeptidase / glutathione hydrolase: ggt (LVJ78_00225).
Cys-Gly <=> Glycine + L-Cysteine. Cys-Gly + H2O <=> L-Cysteine + Glycine (R00899, EC 3.4.11.1, 3.4.11.2). Catalysed by leucyl aminopeptidase: LVJ78_04350; aminopeptidase N: pepN (LVJ78_02035).
Glutathione <=> (5-L-Glutamyl)-L-amino acid. Glutathione + L-Amino acid <=> Cys-Gly + (5-L-Glutamyl)-L-amino acid (R01262, EC 2.3.2.2). Catalysed by gamma-glutamyltranspeptidase / glutathione hydrolase: ggt.
Glutathione <=> R-S-Glutathione. RX + Glutathione <=> Halide + R-S-Glutathione (R03522, EC 2.5.1.18). Catalysed by glutathione S-transferase: LVJ78_04435.
R-S-Glutathione <=> R-S-Cysteinylglycine. R-S-Glutathione + H2O <=> R-S-Cysteinylglycine + L-Glutamate (R03916, EC 2.3.2.2). Catalysed by gamma-glutamyltranspeptidase / glutathione hydrolase: ggt.
R-S-Cysteinylglycine <=> S-Substituted L-cysteine. R-S-Cysteinylglycine + H2O <=> S-Substituted L-cysteine + Glycine (R04951, EC 3.4.11.1, 3.4.11.2). Catalysed by leucyl aminopeptidase: LVJ78_04350; aminopeptidase N: pepN.
Glutathione disulfide <=> Glutathione. Hydrogen peroxide + 2 Glutathione <=> Glutathione disulfide + 2 H2O (R00274, EC 1.11.1.9). Catalysed by glutathione peroxidase: LVJ78_02480.
Glutathione disulfide <=> Glutathione. 2 Glutathione + ROOH <=> Glutathione disulfide + H2O + ROH (R12578, EC 1.11.1.27). Catalysed by glutathione-dependent peroxiredoxin: LVJ78_06140.
Nitroalkane <=> Nitrite. Ethylnitronate + Oxygen + Reduced FMN <=> Acetaldehyde + Nitrite + FMN + H2O (R00025, EC 1.13.12.16). Catalysed by nitronate monooxygenase: LVJ78_04450, LVJ78_06175.
Peptide <=> L-Proline. Peptide + H2O <=> L-Proline + Peptide (R00135, EC 3.4.11.5). Catalysed by proline iminopeptidase: pip (LVJ78_04190).
4-Hydroxy-2-oxoglutarate <=> Glyoxylate. 4-Hydroxy-2-oxoglutarate <=> Pyruvate + Glyoxylate (R00470, EC 4.1.3.42). Catalysed by 2-dehydro-3-deoxyphosphogluconate aldolase / (4S)-4-hydroxy-2-oxoglutarate aldolase: LVJ78_02775.
L-Asparagine <=> L-Aspartate. L-Asparagine + H2O <=> L-Aspartate + Ammonia (R00485, EC 3.5.1.1). Catalysed by L-asparaginase: LVJ78_08190.
ITP <=> IMP. ITP + H2O <=> IMP + Diphosphate (R00720, EC 3.6.1.66). Catalysed by XTP/dITP diphosphohydrolase: rdgB.
ITP <=> IDP. ATP + IDP <=> ADP + ITP (R00722, EC 2.7.4.6). Catalysed by nucleoside-diphosphate kinase: ndk.
Ethanol <=> Acetaldehyde. Ethanol + NADP+ <=> Acetaldehyde + NADPH + H+ (R00746, EC 1.1.1.2). Catalysed by alcohol dehydrogenase (NADP+): LVJ78_08360.
Ethanol <=> Acetaldehyde. Ethanol + NAD+ <=> Acetaldehyde + NADH + H+ (R00754, EC 1.1.1.1). Catalysed by S-(hydroxymethyl)glutathione dehydrogenase / alcohol dehydrogenase: LVJ78_07115; acetaldehyde dehydrogenase / alcohol dehydrogenase: adhE; alcohol dehydrogenase, propanol-preferring: adhP.
Mannitol <=> D-Fructose. Mannitol + NAD+ <=> D-Fructose + NADH + H+ (R00868, EC 1.1.1.11). Catalysed by D-arabinitol 4-dehydrogenase: LVJ78_09205.
D-Ribose <=> D-Ribose 5-phosphate. ATP + D-Ribose <=> ADP + D-Ribose 5-phosphate (R01051, EC 2.7.1.15). Catalysed by ribokinase: rbsK (LVJ78_05925).
ADP-ribose <=> D-Ribose 5-phosphate. ADP-ribose + H2O <=> AMP + D-Ribose 5-phosphate (R01054, EC 3.6.1.13, 3.6.1.-). Catalysed by ADP-ribose diphosphatase: LVJ78_05870.
Butanal <=> Butanoyl-CoA. Butanal + CoA + NAD+ <=> Butanoyl-CoA + NADH + H+ (R01172, EC 1.2.1.10, 1.2.1.87). Catalysed by acetaldehyde dehydrogenase / alcohol dehydrogenase: adhE; acetaldehyde/propanal dehydrogenase: LVJ78_03645.
O-Acetyl-L-homoserine <=> L-Homocysteine. O-Acetyl-L-homoserine + Hydrogen sulfide <=> L-Homocysteine + Acetate (R01287, EC 2.5.1.49). Catalysed by O-acetylhomoserine (thiol)-lyase: LVJ78_02575.
Acyl-[acyl-carrier protein] <=> trans-2,3-Dehydroacyl-[acyl-carrier protein]. Acyl-[acyl-carrier protein] + NADP+ <=> trans-2,3-Dehydroacyl-[acyl-carrier protein] + NADPH + H+ (R01404, EC 1.3.1.10). Catalysed by enoyl-[acyl-carrier protein] reductase I: fabI.
Deoxycytidine <=> dCMP. dCMP + H2O <=> Deoxycytidine + Orthophosphate (R01664, EC 3.1.3.5). Catalysed by 5'/3'-nucleotidase: surE.
Pyridoxal <=> Pyridoxamine. Pyridoxamine + H2O + Oxygen <=> Pyridoxal + Ammonia + Hydrogen peroxide (R01710, EC 1.4.3.5). Catalysed by pyridoxamine 5'-phosphate oxidase: pdxH.
Pyridoxal <=> Pyridoxine. Pyridoxine + Oxygen <=> Pyridoxal + Hydrogen peroxide (R01711, EC 1.4.3.5). Catalysed by pyridoxamine 5'-phosphate oxidase: pdxH.
(R)-S-Lactoylglutathione <=> (R)-Lactate. (R)-S-Lactoylglutathione + H2O <=> Glutathione + (R)-Lactate (R01736, EC 3.1.2.6). Catalysed by hydroxyacylglutathione hydrolase: LVJ78_01940, gloB (LVJ78_05875).
O-Acetyl-L-homoserine <=> L-Homoserine. Acetyl-CoA + L-Homoserine <=> CoA + O-Acetyl-L-homoserine (R01776, EC 2.3.1.31). Catalysed by homoserine O-acetyltransferase/O-succinyltransferase: LVJ78_06905.
O-Acetyl-L-homoserine <=> L-Homocysteine. O-Acetyl-L-homoserine + Thiosulfate + Thioredoxin + H+ <=> L-Homocysteine + Sulfite + Thioredoxin disulfide + Acetate (R02026). Catalysed by cystathionine gamma-synthase: LVJ78_02590; O-acetylhomoserine (thiol)-lyase: LVJ78_02575.
Imidazole-4-acetaldehyde <=> Imidazole-4-acetate. Imidazole-4-acetaldehyde + NAD+ + H2O <=> Imidazole-4-acetate + NADH + H+ (R04065, EC 1.2.1.3). Catalysed by aldehyde dehydrogenase (NAD+): LVJ78_02870, LVJ78_05270.
(S)-Lactaldehyde <=> (S)-Lactate. (S)-Lactaldehyde + NAD+ + H2O <=> (S)-Lactate + NADH + H+ (R01446, EC 1.2.1.22). Catalysed by lactaldehyde dehydrogenase / glycolaldehyde dehydrogenase: aldA.
(S)-Lactaldehyde <=> Methylglyoxal. (S)-Lactaldehyde + NAD+ <=> Methylglyoxal + NADH + H+ (R10715, EC 1.1.1.6). Catalysed by glycerol dehydrogenase: LVJ78_11095.
Arachidonate <=> Phosphatidylcholine. Phosphatidylcholine + H2O <=> 1-Acyl-sn-glycero-3-phosphocholine + Arachidonate (R01317, EC 3.1.1.4). Catalysed by phospholipase A1/A2: LVJ78_09225.
Nicotinamide-beta-riboside <=> Nicotinamide D-ribonucleotide. Nicotinamide D-ribonucleotide + H2O <=> Nicotinamide-beta-riboside + Orthophosphate (R02323, EC 3.1.3.5). Catalysed by 5'/3'-nucleotidase: surE.
Nicotinamide D-ribonucleotide <=> NAD+. ATP + Nicotinamide D-ribonucleotide <=> Diphosphate + NAD+ (R00137, EC 2.7.7.18). Catalysed by nicotinate-nucleotide adenylyltransferase: nadD.
Nicotinamide D-ribonucleotide <=> Nicotinate D-ribonucleotide. Nicotinamide D-ribonucleotide + H2O <=> Nicotinate D-ribonucleotide + Ammonia (R02322, EC 3.5.1.42). Catalysed by nicotinamide-nucleotide amidase: pncC (LVJ78_12410).
Deoxyuridine <=> dUMP. dUMP + H2O <=> Deoxyuridine + Orthophosphate (R02102, EC 3.1.3.5). Catalysed by 5'/3'-nucleotidase: surE.
(R)-S-Lactoylglutathione <=> Methylglyoxal. (R)-S-Lactoylglutathione <=> Glutathione + Methylglyoxal (R02530, EC 4.4.1.5). Catalysed by lactoylglutathione lyase: gloA (LVJ78_08580).
beta-D-Fructose 6-phosphate <=> alpha-D-Glucose 6-phosphate. alpha-D-Glucose 6-phosphate <=> beta-D-Fructose 6-phosphate (R02740, EC 5.3.1.9). Catalysed by glucose-6-phosphate isomerase: pgi.
2-Deoxy-D-ribose 5-phosphate <=> Deoxyribose. 2-Deoxy-D-ribose 5-phosphate + ADP <=> Deoxyribose + ATP (R02750, EC 2.7.1.15). Catalysed by ribokinase: rbsK.
3-Oxoacyl-[acyl-carrier protein] <=> (3R)-3-Hydroxyacyl-[acyl-carrier protein]. (3R)-3-Hydroxyacyl-[acyl-carrier protein] + NADP+ <=> 3-Oxoacyl-[acyl-carrier protein] + NADPH + H+ (R02767, EC 1.1.1.100). Catalysed by 3-oxoacyl-[acyl-carrier protein] reductase: fabG.
(3R)-3-Hydroxyacyl-[acyl-carrier protein] <=> trans-2,3-Dehydroacyl-[acyl-carrier protein]. (3R)-3-Hydroxyacyl-[acyl-carrier protein] <=> trans-2,3-Dehydroacyl-[acyl-carrier protein] + H2O (R10208, EC 4.2.1.59). Catalysed by 3-hydroxyacyl-[acyl-carrier-protein] dehydratase: fabZ.
UDP-N-acetylmuramoyl-L-alanine <=> UDP-N-acetylmuramoyl-L-alanyl-D-glutamate. ATP + UDP-N-acetylmuramoyl-L-alanine + D-Glutamate <=> ADP + Orthophosphate + UDP-N-acetylmuramoyl-L-alanyl-D-glutamate (R02783, EC 6.3.2.9). Catalysed by UDP-N-acetylmuramoylalanine--D-glutamate ligase: murD (LVJ78_11705).
UDP-N-acetylmuramoyl-L-alanyl-gamma-D-glutamyl-L-lysine <=> UDPMurNAc(oyl-L-Ala-D-gamma-Glu-L-Lys-D-Ala-D-Ala). ATP + UDP-N-acetylmuramoyl-L-alanyl-gamma-D-glutamyl-L-lysine + D-Alanyl-D-alanine <=> ADP + Orthophosphate + UDPMurNAc(oyl-L-Ala-D-gamma-Glu-L-Lys-D-Ala-D-Ala) (R04573, EC 6.3.2.10). Catalysed by UDP-N-acetylmuramoyl-tripeptide--D-alanyl-D-alanine ligase: LVJ78_11720.
UDPMurNAc(oyl-L-Ala-D-gamma-Glu-L-Lys-D-Ala-D-Ala) <=> MurAc(oyl-L-Ala-D-gamma-Glu-L-Lys-D-Ala-D-Ala)-diphospho-undecaprenol. UDPMurNAc(oyl-L-Ala-D-gamma-Glu-L-Lys-D-Ala-D-Ala) + di-trans,poly-cis-Undecaprenyl phosphate <=> UMP + MurAc(oyl-L-Ala-D-gamma-Glu-L-Lys-D-Ala-D-Ala)-diphospho-undecaprenol (R05629, EC 2.7.8.13). Catalysed by phospho-N-acetylmuramoyl-pentapeptide-transferase: mraY.
MurAc(oyl-L-Ala-D-gamma-Glu-L-Lys-D-Ala-D-Ala)-diphospho-undecaprenol <=> Undecaprenyl-diphospho-N-acetylmuramoyl-(N-acetylglucosamine)-L-alanyl-gamma-D-glutamyl-L-lysyl-D-alanyl-D-alanine. MurAc(oyl-L-Ala-D-gamma-Glu-L-Lys-D-Ala-D-Ala)-diphospho-undecaprenol + UDP-N-acetyl-alpha-D-glucosamine <=> Undecaprenyl-diphospho-N-acetylmuramoyl-(N-acetylglucosamine)-L-alanyl-gamma-D-glutamyl-L-lysyl-D-alanyl-D-alanine + UDP (R05662, EC 2.4.1.227). Catalysed by UDP-N-acetylglucosamine--N-acetylmuramyl-(pentapeptide) pyrophosphoryl-undecaprenol N-acetylglucosamine transferase: murG.
XTP <=> Xanthosine 5'-phosphate. XTP + H2O <=> Xanthosine 5'-phosphate + Diphosphate (R02720, EC 3.6.1.66). Catalysed by XTP/dITP diphosphohydrolase: rdgB.
Pantetheine <=> Pantetheine 4'-phosphate. ATP + Pantetheine <=> ADP + Pantetheine 4'-phosphate (R02971, EC 2.7.1.33). Catalysed by biotin---[acetyl-CoA-carboxylase] ligase / type III pantothenate kinase: LVJ78_01735.
3-Mercaptolactate <=> Mercaptopyruvate. 3-Mercaptolactate + NAD+ <=> Mercaptopyruvate + NADH + H+ (R03104, EC 1.1.1.27). Catalysed by L-lactate dehydrogenase: LVJ78_00290.
UDP-N-acetylmuramoyl-L-alanine <=> UDP-N-acetylmuramate. ATP + UDP-N-acetylmuramate + L-Alanine <=> ADP + Orthophosphate + UDP-N-acetylmuramoyl-L-alanine (R03193, EC 6.3.2.8). Catalysed by UDP-N-acetylmuramate--alanine ligase: murC (LVJ78_11690).
O-Acetyl-L-homoserine <=> L-Cystathionine. O-Acetyl-L-homoserine + L-Cysteine <=> L-Cystathionine + Acetate (R03217, EC 2.5.1.48). Catalysed by cystathionine gamma-synthase: LVJ78_02590.
4-Trimethylammoniobutanal <=> 4-Trimethylammoniobutanoate. 4-Trimethylammoniobutanal + NAD+ + H2O <=> 4-Trimethylammoniobutanoate + NADH + H+ (R03283, EC 1.2.1.3). Catalysed by aldehyde dehydrogenase (NAD+): LVJ78_02870, LVJ78_05270.
3-Hydroxyphenylacetate <=> 3,4-Dihydroxyphenylacetate. 3-Hydroxyphenylacetate + Oxygen + NADH + H+ <=> 3,4-Dihydroxyphenylacetate + NAD+ + H2O (R03299, EC 1.14.14.9). Catalysed by flavin reductase (NADH): hpaC.
3'-AMP <=> Adenosine. 3'-AMP + H2O <=> Adenosine + Orthophosphate (R01562, EC 3.1.3.6). Catalysed by 5'/3'-nucleotidase: surE.
3'-UMP <=> Uridine. 3'-UMP + H2O <=> Uridine + Orthophosphate (R01877, EC 3.1.3.6). Catalysed by 5'/3'-nucleotidase: surE.
Cyanate <=> Carbamate. Cyanate + H+ + HCO3- <=> CO2 + Carbamate (R03546, EC 4.2.1.104). Catalysed by cyanate lyase: cynS (LVJ78_00295).
Carbamate <=> Carbamoyl phosphate. ATP + Carbamate <=> ADP + Carbamoyl phosphate (R01395, EC 6.3.5.5). Catalysed by carbamoyl-phosphate synthase large subunit: carB; carbamoyl-phosphate synthase small subunit: carA.
Linoleate <=> Phosphatidylcholine. Phosphatidylcholine + H2O <=> 1-Acyl-sn-glycero-3-phosphocholine + Linoleate (R07064, EC 3.1.1.4). Catalysed by phospholipase A1/A2: LVJ78_09225.
Glutaminyl-tRNA <=> L-Glutamine. ATP + L-Glutamine + tRNA(Gln) <=> AMP + Diphosphate + Glutaminyl-tRNA (R03652, EC 6.1.1.18). Catalysed by glutaminyl-tRNA synthetase: LVJ78_06245.
Phylloquinone <=> Phylloquinol. Phylloquinone + NADH + H+ <=> Phylloquinol + NAD+ (R03816, EC 1.6.5.2). Catalysed by NAD(P)H dehydrogenase (quinone): wrbA.
Glutaminyl-tRNA <=> L-Glutamyl-tRNA(Gln). Glutaminyl-tRNA + L-Glutamate + Orthophosphate + ADP <=> L-Glutamyl-tRNA(Gln) + L-Glutamine + ATP + H2O (R03905, EC 6.3.5.7). Catalysed by aspartyl-tRNA(Asn)/glutamyl-tRNA(Gln) amidotransferase subunit A: gatA (LVJ78_09370); aspartyl-tRNA(Asn)/glutamyl-tRNA(Gln) amidotransferase subunit B: gatB (LVJ78_09340); aspartyl-tRNA(Asn)/glutamyl-tRNA(Gln) amidotransferase subunit C: gatC (LVJ78_09375).
3'-CMP <=> Cytidine. 3'-CMP + H2O <=> Cytidine + Orthophosphate (R02370, EC 3.1.3.6). Catalysed by 5'/3'-nucleotidase: surE.
4-Hydroxyphenylethanol <=> 4-Hydroxyphenylacetaldehyde. 4-Hydroxyphenylethanol + NAD+ <=> 4-Hydroxyphenylacetaldehyde + NADH + H+ (R04304, EC 1.1.1.90). Catalysed by aryl-alcohol dehydrogenase: LVJ78_07330.
5-Hydroxyindoleacetaldehyde <=> 5-Hydroxyindoleacetate. 5-Hydroxyindoleacetaldehyde + NAD+ + H2O <=> 5-Hydroxyindoleacetate + H+ + NADH (R04903, EC 1.2.1.3). Catalysed by aldehyde dehydrogenase (NAD+): LVJ78_02870, LVJ78_05270.
L-Selenocysteine <=> L-Selenocystathionine. O-Phosphorylhomoserine + L-Selenocysteine <=> L-Selenocystathionine + Orthophosphate (R04944, EC 2.5.1.48). Catalysed by cystathionine gamma-synthase: LVJ78_02590.
Selenohomocysteine <=> L-Selenomethionine. Selenohomocysteine + 5-Methyltetrahydropteroyltri-L-glutamate <=> L-Selenomethionine + Tetrahydropteroyltri-L-glutamate (R09365, EC 2.1.1.14). Catalysed by 5-methyltetrahydropteroyltriglutamate--homocysteine methyltransferase: metE.
L-Selenomethionine <=> Selenomethionyl-tRNA(Met). ATP + L-Selenomethionine + tRNA(Met) <=> AMP + Diphosphate + Selenomethionyl-tRNA(Met) (R04773, EC 6.1.1.10). Catalysed by methionyl-tRNA synthetase: metG (LVJ78_00830).
L-Selenocysteine <=> L-Selenocystathionine. O-Succinyl-L-homoserine + L-Selenocysteine <=> L-Selenocystathionine + Succinate (R04946, EC 2.5.1.48). Catalysed by cystathionine gamma-synthase: LVJ78_02590.
Guanosine 3'-phosphate <=> Guanosine. Guanosine 3'-phosphate + H2O <=> Guanosine + Orthophosphate (R02148, EC 3.1.3.6). Catalysed by 5'/3'-nucleotidase: surE.
trans-3-Chloroacrylic acid <=> trans-3-Chloroallyl aldehyde. trans-3-Chloroallyl aldehyde + H2O <=> trans-3-Chloroacrylic acid + 2 H+ (R05237, EC 1.2.1.3). Catalysed by aldehyde dehydrogenase (NAD+): LVJ78_02870, LVJ78_05270.
trans-3-Chloroallyl aldehyde <=> trans-3-Chloro-2-propene-1-ol. trans-3-Chloro-2-propene-1-ol + NAD+ <=> trans-3-Chloroallyl aldehyde + NADH + H+ (R05233, EC 1.1.1.1). Catalysed by S-(hydroxymethyl)glutathione dehydrogenase / alcohol dehydrogenase: LVJ78_07115; acetaldehyde dehydrogenase / alcohol dehydrogenase: adhE; alcohol dehydrogenase, propanol-preferring: adhP.
cis-3-Chloroacrylic acid <=> cis-3-Chloroallyl aldehyde. cis-3-Chloroallyl aldehyde + H2O <=> cis-3-Chloroacrylic acid + 2 H+ (R05238, EC 1.2.1.3). Catalysed by aldehyde dehydrogenase (NAD+): LVJ78_02870, LVJ78_05270.
cis-3-Chloroallyl aldehyde <=> cis-3-Chloro-2-propene-1-ol. cis-3-Chloro-2-propene-1-ol + NAD+ <=> cis-3-Chloroallyl aldehyde + NADH + H+ (R05234, EC 1.1.1.1). Catalysed by S-(hydroxymethyl)glutathione dehydrogenase / alcohol dehydrogenase: LVJ78_07115; acetaldehyde dehydrogenase / alcohol dehydrogenase: adhE; alcohol dehydrogenase, propanol-preferring: adhP.
Chloroacetic acid <=> Chloroacetaldehyde. Chloroacetaldehyde + NAD+ + H2O <=> Chloroacetic acid + NADH + H+ (R05286, EC 1.2.1.3). Catalysed by aldehyde dehydrogenase (NAD+): LVJ78_02870, LVJ78_05270.
4-Chlorocatechol <=> 5-Chloro-2-hydroxymuconic semialdehyde. 4-Chlorocatechol + Oxygen <=> 5-Chloro-2-hydroxymuconic semialdehyde (R05406, EC 1.13.11.2). Catalysed by catechol 2,3-dioxygenase: LVJ78_03670.
D-Arabitol <=> D-Xylulose. D-Arabitol + NAD+ <=> D-Xylulose + NADH + H+ (R05604, EC 1.1.1.11). Catalysed by D-arabinitol 4-dehydrogenase: LVJ78_09205.
L-Allothreonine <=> Glycine. L-Allothreonine <=> Glycine + Acetaldehyde (R06171, EC 4.1.2.48). Catalysed by threonine aldolase: LVJ78_00265.
1-(1-Alkenyl)-sn-glycero-3-phosphoethanolamine <=> O-1-Alk-1-enyl-2-acyl-sn-glycero-3-phosphoethanolamine. O-1-Alk-1-enyl-2-acyl-sn-glycero-3-phosphoethanolamine + H2O <=> 1-(1-Alkenyl)-sn-glycero-3-phosphoethanolamine + Carboxylate (R07379, EC 3.1.1.4). Catalysed by phospholipase A1/A2: LVJ78_09225.
2-Fluorobenzoate <=> 2-Fluorocyclohexadiene-cis,cis-1,2-diol-1-carboxylate. 2-Fluorobenzoate + NADH + H+ + Oxygen <=> 2-Fluorocyclohexadiene-cis,cis-1,2-diol-1-carboxylate + NAD+ (R08100, EC 1.14.12.10). Catalysed by benzoate/toluate 1,2-dioxygenase subunit alpha: benA; benzoate/toluate 1,2-dioxygenase subunit beta: benB; benzoate/toluate 1,2-dioxygenase reductase component: LVJ78_07360.
3-Fluorobenzoate <=> 5-Fluorocyclohexadiene-cis,cis-1,2-diol-1-carboxylate. 3-Fluorobenzoate + NADH + H+ + Oxygen <=> 5-Fluorocyclohexadiene-cis,cis-1,2-diol-1-carboxylate + NAD+ (R08109, EC 1.14.12.10). Catalysed by benzoate/toluate 1,2-dioxygenase subunit alpha: benA; benzoate/toluate 1,2-dioxygenase subunit beta: benB; benzoate/toluate 1,2-dioxygenase reductase component: LVJ78_07360.
5-Fluorocyclohexadiene-cis,cis-1,2-diol-1-carboxylate <=> 4-Fluorocatechol. 5-Fluorocyclohexadiene-cis,cis-1,2-diol-1-carboxylate + NAD+ <=> 4-Fluorocatechol + NADH + CO2 + H+ (R08112, EC 1.3.1.25). Catalysed by dihydroxycyclohexadiene carboxylate dehydrogenase: LVJ78_07365.
4-Fluorocatechol <=> 3-Fluoro-cis,cis-muconate. 4-Fluorocatechol + Oxygen <=> 3-Fluoro-cis,cis-muconate (R08115, EC 1.13.11.1). Catalysed by catechol 1,2-dioxygenase: catA.
3-Fluoro-cis,cis-muconate <=> 4-Fluoromuconolactone (R08116, EC 5.5.1.1). Catalysed by muconate cycloisomerase: LVJ78_07335.
4-Fluorobenzoate <=> 4-Fluorocyclohexadiene-cis,cis-1,2-diol-1-carboxylate. 4-Fluorobenzoate + NADH + H+ + Oxygen <=> 4-Fluorocyclohexadiene-cis,cis-1,2-diol-1-carboxylate + NAD+ (R08110, EC 1.14.12.10). Catalysed by benzoate/toluate 1,2-dioxygenase subunit alpha: benA; benzoate/toluate 1,2-dioxygenase subunit beta: benB; benzoate/toluate 1,2-dioxygenase reductase component: LVJ78_07360.
4-Fluorocyclohexadiene-cis,cis-1,2-diol-1-carboxylate <=> 4-Fluorocatechol. 4-Fluorocyclohexadiene-cis,cis-1,2-diol-1-carboxylate + NAD+ <=> 4-Fluorocatechol + NADH + CO2 + H+ (R08113, EC 1.3.1.25). Catalysed by dihydroxycyclohexadiene carboxylate dehydrogenase: LVJ78_07365.
FADH2 <=> FAD. FADH2 + NAD+ <=> FAD + NADH + H+ (R09748, EC 1.5.1.36). Catalysed by flavin reductase (NADH): hpaC.
Reduced riboflavin <=> Riboflavin. Reduced riboflavin + NAD+ <=> Riboflavin + NADH + H+ (R09750, EC 1.5.1.36). Catalysed by flavin reductase (NADH): hpaC.
Propan-2-ol <=> Acetone. Propan-2-ol + NAD+ <=> Acetone + NADH + H+ (R10703, EC 1.1.1.-). Catalysed by alcohol dehydrogenase: LVJ78_09005.
Propane-1,2-diol <=> Hydroxyacetone. Propane-1,2-diol + NAD+ <=> Hydroxyacetone + NADH + H+ (R10717, EC 1.1.1.6). Catalysed by glycerol dehydrogenase: LVJ78_11095.
L-Allothreonine <=> L-2-Amino-3-oxobutanoic acid. L-Allothreonine + NADP+ <=> L-2-Amino-3-oxobutanoic acid + NADPH + H+ (R10851, EC 1.1.1.381). Catalysed by 3-hydroxy acid dehydrogenase / malonic semialdehyde reductase: LVJ78_03065.
(S)-2-Aminobutanoate <=> 2-Oxobutanoate. (S)-2-Aminobutanoate + 2-Oxoglutarate <=> 2-Oxobutanoate + L-Glutamate (R10991, EC 2.6.1.42). Catalysed by branched-chain amino acid aminotransferase: LVJ78_07580.
(S)-2-Aminobutanoate <=> gamma-L-Glutamyl-L-2-aminobutyrate. ATP + L-Glutamate + (S)-2-Aminobutanoate <=> ADP + Orthophosphate + gamma-L-Glutamyl-L-2-aminobutyrate (R10993, EC 6.3.2.2). Catalysed by glutamate---cysteine ligase: gshA.
gamma-L-Glutamyl-L-2-aminobutyrate <=> Ophthalmate. ATP + gamma-L-Glutamyl-L-2-aminobutyrate + Glycine <=> ADP + Orthophosphate + Ophthalmate (R10994, EC 6.3.2.3). Catalysed by glutathione synthase: gshB.
H. pylori KDO2-lipid IVA <=> Stearoyl-KDO2-lipid IVA. Octadecanoyl-[acyl-carrier protein] + H. pylori KDO2-lipid IVA <=> Stearoyl-KDO2-lipid IVA + Acyl-carrier protein (R12193, EC 2.3.1.-). Catalysed by Kdo2-lipid IVA lauroyltransferase/acyltransferase: LVJ78_02115, LVJ78_10720.
Acyl-[acyl-carrier protein] <=> Acyl phosphate. Acyl-[acyl-carrier protein] + Orthophosphate <=> Acyl phosphate + Acyl-carrier protein (R12240, EC 2.3.1.274). Catalysed by phosphate acyltransferase: plsX (LVJ78_03800).
Acyl-[acyl-carrier protein] + Malonyl-[acyl-carrier protein] <=> 3-Oxoacyl-[acyl-carrier protein] + CO2 + Acyl-carrier protein (R02768, EC 2.3.1.179, 2.3.1.41). Catalysed by 3-oxoacyl-[acyl-carrier-protein] synthase I: LVJ78_04915, LVJ78_10530; 3-oxoacyl-[acyl-carrier-protein] synthase II: LVJ78_04930, fabF.

[Other genes on the map]
ccoN (LVJ78_03385): cytochrome-c oxidase, cbb3-type subunit I [K00404; EC 7.1.1.9]
ccoO (LVJ78_03390): cytochrome-c oxidase, cbb3-type subunit II [K00405]
LVJ78_03395: CcoQ/FixQ family Cbb3-type cytochrome c oxidase assembly chaperone [K00407]
petA (LVJ78_10890): ubiquinol-cytochrome c reductase iron-sulfur subunit [K00411; EC 7.1.1.8]
LVJ78_10885: cytochrome bc complex cytochrome b subunit [K00412]
LVJ78_10880: cytochrome c1 [K00413]
cydX (LVJ78_07085): cytochrome bd-I oxidase subunit CydX [K00424; EC 7.1.1.7]
atpB (LVJ78_01045): F0F1 ATP synthase subunit A [K02108]
LVJ78_01055: F0F1 ATP synthase subunit B [K02109]
atpE (LVJ78_01050): F0F1 ATP synthase subunit C [K02110]
atpA (LVJ78_01065): F0F1 ATP synthase subunit alpha [K02111; EC 7.1.2.2, 7.2.2.1]
atpD (LVJ78_01075): F0F1 ATP synthase subunit beta [K02112; EC 7.1.2.2, 7.2.2.1]
LVJ78_01060: F0F1 ATP synthase subunit delta [K02113]
LVJ78_01080: F0F1 ATP synthase subunit epsilon [K02114]
atpG (LVJ78_01070): F0F1 ATP synthase subunit gamma [K02115]
waaC (LVJ78_00250): lipopolysaccharide heptosyltransferase I [K02841; EC 2.4.99.23]
waaF (LVJ78_07595): lipopolysaccharide heptosyltransferase II [K02843; EC 2.4.99.24]
rfaQ (LVJ78_01580): putative lipopolysaccharide heptosyltransferase III [K02849; EC 2.4.99.25]
LVJ78_11730: penicillin-binding protein 2 [K03587; EC 3.4.16.4]
mtgA (LVJ78_10760): monofunctional biosynthetic peptidoglycan transglycosylase [K03814; EC 2.4.99.28]
LVJ78_02625: NAD(P)/FAD-dependent oxidoreductase [K03885; EC 1.6.5.9]
LVJ78_03020: penicillin-binding protein 1A [K05366; EC 2.4.99.28, 3.4.16.4]
mrdA (LVJ78_09395): penicillin-binding protein 2 [K05515; EC 3.4.16.4]
LVJ78_06605: D-alanyl-D-alanine carboxypeptidase [K07258; EC 3.4.16.4]
dacB (LVJ78_00615): D-alanyl-D-alanine carboxypeptidase/D-alanyl-D-alanine-endopeptidase [K07259; EC 3.4.16.4, 3.4.21.-]

[Modules complete in this genome]
Valine/isoleucine biosynthesis, pyruvate => valine / 2-oxobutanoate => isoleucine (M00019)
Cysteine biosynthesis, serine => cysteine (M00021)
Shikimate pathway, phosphoenolpyruvate + erythrose-4P => chorismate (M00022)
Tryptophan biosynthesis, chorismate => tryptophan (M00023)
Phenylalanine biosynthesis, chorismate => phenylpyruvate => phenylalanine (M00024)
Tyrosine biosynthesis, chorismate => HPP => tyrosine (M00025)
Tetrahydrofolate biosynthesis, GTP => THF (M00126)
Histidine biosynthesis, PRPP => histidine (M00026)
Ornithine biosynthesis, glutamate => ornithine (M00028)
De novo purine biosynthesis, PRPP + glutamine => IMP (M00048)
Adenine ribonucleotide biosynthesis, IMP => ADP,ATP (M00049)
Guanine ribonucleotide biosynthesis, IMP => GDP,GTP (M00050)
De novo pyrimidine biosynthesis, glutamine (+ PRPP) => UMP (M00051)
Pyrimidine ribonucleotide biosynthesis, UMP => UDP/UTP,CDP/CTP (M00052)
Deoxyribonucleotide biosynthesis, ADP/GDP/CDP/UDP => dATP/dGTP/dCTP/dUTP (M00053)
beta-Oxidation, acyl-CoA synthesis (M00086)
CMP-KDO biosynthesis, ribulose-5P => CMP-KDO (M00063)
ADP-LDmanHep biosynthesis, sedoheptulose-7P => ADP-LDmanHep (M00064)
C1-unit interconversion, prokaryotes (M00140)
Cytochrome bd ubiquinol oxidase (M00153)
NADH:quinone oxidoreductase, prokaryotes (M00144)
Succinate dehydrogenase, prokaryotes (M00149)
Citrate cycle, first carbon oxidation, oxaloacetate => 2-oxoglutarate (M00010)
Citrate cycle, second carbon oxidation, 2-oxoglutarate => oxaloacetate (M00011)
Glyoxylate cycle (M00012)
Glycolysis, core module involving three-carbon compounds (M00002)
Pentose phosphate pathway (Pentose phosphate cycle) (M00004)
PRPP biosynthesis, ribose-5P => PRPP (M00005)
Pentose phosphate pathway, oxidative phase, glucose-6P => ribulose-5P (M00006)
Ubiquinone biosynthesis, prokaryotes, chorismate (+ polyprenyl-PP) => ubiquinol (M00117)
Glutathione biosynthesis, glutamate => glutathione (M00118)
Pentose phosphate pathway, non-oxidative phase, fructose-6P => ribose-5P (M00007)
Entner-Doudoroff pathway, glucose-6P => glyceraldehyde-3P + pyruvate (M00008)
Citrate cycle (TCA cycle, Krebs cycle) (M00009)
Proline biosynthesis, glutamate => proline (M00015)
Lysine biosynthesis, succinyl-DAP pathway, aspartate => lysine (M00016)
Threonine biosynthesis, aspartate => homoserine => threonine (M00018)
Coenzyme A biosynthesis, pantothenate => CoA (M00120)
Heme biosynthesis, plants and bacteria, glutamate => heme (M00121)
Biotin biosynthesis, pimeloyl-ACP/CoA => biotin (M00123)
Cytochrome bc1 complex respiratory unit (M00151)
Benzene degradation, benzene => catechol (M00548)
UDP-Glc biosynthesis, Glc => UDP-Glc (M00549)
Betaine biosynthesis, choline => betaine (M00555)
Glycine cleavage system (M00621)
Benzoate degradation, benzoate => catechol / methylbenzoate => methylcatechol (M00551)
Catechol ortho-cleavage, catechol => 3-oxoadipate (M00568)
Isoleucine biosynthesis, threonine => 2-oxobutanoate => isoleucine (M00570)
Pimeloyl-ACP biosynthesis, BioC-BioH pathway, malonyl-ACP => pimeloyl-ACP (M00572)
Catechol meta-cleavage, catechol => acetyl-CoA / 4-methylcatechol => propanoyl-CoA (M00569)
F-type ATPase, prokaryotes and chloroplasts (M00157)
Phosphate acetyltransferase-acetate kinase pathway, acetyl-CoA => acetate (M00579)
Leucine biosynthesis, 2-oxoisovalerate => 2-oxoisocaproate (M00432)
Fatty acid biosynthesis, initiation (M00082)
Fatty acid biosynthesis, elongation (M00083)
CAM (Crassulacean acid metabolism), dark (M00168)
Pyruvate oxidation, pyruvate => acetyl-CoA (M00307)
Phosphatidylethanolamine (PE) biosynthesis, PA => PS => PE (M00093)
Arginine biosynthesis, ornithine => arginine (M00844)
Siroheme biosynthesis, glutamyl-tRNA => siroheme (M00846)
dTDP-L-Rha biosynthesis, Glc-1P => dTDP-L-Rha (M00793)
Glycogen biosynthesis, glucose-1P => glycogen/starch (M00854)
Lipoic acid biosynthesis, plants and bacteria, octanoyl-ACP => dihydrolipoyl-E2/H (M00881)
Molybdenum cofactor biosynthesis, GTP => molybdenum cofactor (M00880)
Pyrimidine deoxyribonucleotide biosynthesis, UDP => dTTP (M00938)
Proline degradation, proline => glutamate (M00970)
UDP-GlcNAc biosynthesis, prokaryotes, Fru-6P => UDP-GlcNAc (M00909)
Thiamine salvage pathway, HMP/HET => TMP (M00899)
UDP-MurNAc biosynthesis, Fru-6P => UDP-MurNAc (M00995)
PreQ1 biosynthesis, GTP => 7-Aminomethyl-7-deazaguanine (M00988)
UDP-MurNAc biosynthesis, anhMurNAc => UDP-MurNAc (M00996)
Methylcitrate cycle (M00982)

[Related pathways]
Glycolysis / Gluconeogenesis; Citrate cycle (TCA cycle); Pentose phosphate pathway; Pentose and glucuronate interconversions; Fructose and mannose metabolism; Galactose metabolism; Ascorbate and aldarate metabolism; Fatty acid biosynthesis; Fatty acid degradation; Mycolic acid biosynthesis; Ubiquinone and other terpenoid-quinone biosynthesis; Oxidative phosphorylation; Arginine biosynthesis; Purine metabolism; Pyrimidine metabolism; Alanine, aspartate and glutamate metabolism; Glycine, serine and threonine metabolism; Monobactam biosynthesis; Cysteine and methionine metabolism; Valine, leucine and isoleucine degradation; Valine, leucine and isoleucine biosynthesis; Lysine biosynthesis; Lysine degradation; Arginine and proline metabolism; Carbapenem biosynthesis; Histidine metabolism; Tyrosine metabolism; Phenylalanine metabolism; Chlorocyclohexane and chlorobenzene degradation; Benzoate degradation; Fluorobenzoate degradation; Tryptophan metabolism; Phenylalanine, tyrosine and tryptophan biosynthesis; Novobiocin biosynthesis; beta-Alanine metabolism; Taurine and hypotaurine metabolism; Selenocompound metabolism; Cyanoamino acid metabolism; D-Amino acid metabolism; Glutathione metabolism; Starch and sucrose metabolism; Amino sugar and nucleotide sugar metabolism; Streptomycin biosynthesis; Polyketide sugar unit biosynthesis; Acarbose and validamycin biosynthesis; Lipopolysaccharide biosynthesis; O-Antigen nucleotide sugar biosynthesis; Exopolysaccharide biosynthesis; Peptidoglycan biosynthesis; Teichoic acid biosynthesis; Glycerolipid metabolism; Inositol phosphate metabolism; Glycerophospholipid metabolism; Ether lipid metabolism; alpha-Linolenic acid metabolism; Pyruvate metabolism; Dioxin degradation; Xylene degradation; Toluene degradation; Chloroalkane and chloroalkene degradation; Naphthalene degradation; Aminobenzoate degradation; Glyoxylate and dicarboxylate metabolism; Propanoate metabolism; Styrene degradation; Butanoate metabolism; C5-Branched dibasic acid metabolism; One carbon pool by folate; Methane metabolism; Carbon fixation by Calvin cycle; Other carbon fixation pathways; Thiamine metabolism; Riboflavin metabolism; Vitamin B6 metabolism; Nicotinate and nicotinamide metabolism; Pantothenate and CoA biosynthesis; Biotin metabolism; Lipoic acid metabolism; Folate biosynthesis; Porphyrin metabolism; Terpenoid backbone biosynthesis; Carotenoid biosynthesis; Pinene, camphor and geraniol degradation; Nitrogen metabolism; Sulfur metabolism; Biosynthesis of various plant secondary metabolites
